AUG15_reduced_model_CF_ZeLa_P8_Bio144 (LewisLabUCSD/iCHO3K): TETRAHYDROBIOPTERIN METABOLISM
Organism: an organism or community that the file does not name
14 reactions and 6 genes.

- H+ + NADH + 6,7-dihydrobiopterin => NAD+ + tetrahydrobiopterin in the cytosol. 6,7-dihydropteridine reductase (EC 1.5.1.34), encoded by Qdpr.
- H+ + NADPH + 6,7-dihydrobiopterin <=> NADP+ + tetrahydrobiopterin in the cytosol. NADPH:6,7-dihydropteridine oxidoreductase Folate biosynthesis EC:1.5.1.34, encoded by Qdpr.
- h2o + gtp c10h12n5o14p3 => H+ + formate + 2-amino-4-hydroxy-6-(erythro-1,2,3-trihydroxypropyl)dihydropteridine triphosphate in the cytosol. GTP cyclohydrolase I (EC 3.5.4.16), encoded by Gch1.
- 2-amino-4-hydroxy-6-(erythro-1,2,3-trihydroxypropyl)dihydropteridine triphosphate => inorganic triphosphate + 6-pyruvoyl-5,6,7,8-tetrahydropterin in the cytosol. 6-pyruvoyltetrahydropterin synthase (EC 4.2.3.12), encoded by Pts.
- 2 H+ + 2 NADPH + 6-pyruvoyl-5,6,7,8-tetrahydropterin => 2 NADP+ + tetrahydrobiopterin in the cytosol. sepiapterin reductase (EC 1.1.1.153), encoded by Spr.
- H+ + NADPH + 6-pyruvoyl-5,6,7,8-tetrahydropterin => NADP+ + 6-lactoyl-5,6,7,8-tetrahydropterin in the cytosol. 6-Lactoyl-5,6,7,8-tetrahydropterin:NADP+ 2-oxidoreductase (EC 1.1.1.153, 1.1.1.220), encoded by Spr.
- H+ + NADPH + 6-lactoyl-5,6,7,8-tetrahydropterin => NADP+ + tetrahydrobiopterin in the cytosol. L-Tryptophan,tetrahydrobiopterin:oxygen oxidoreductase (5-hydroxylating) Tryptophan metabolism EC:1.14.16.4 (EC 1.1.1.153), encoded by Spr.
- 4 H+ + h2o + 2-amino-4-hydroxy-6-(erythro-1,2,3-trihydroxypropyl)dihydropteridine triphosphate <=> 2,5-diamino-6-(5-triphosphoryl-3,4-trihydroxy-2-oxopentyl)- amino-4-oxopyrimidine in the cytosol. 2-Amino-4-hydroxy-6-(erythro-1,2,3-trihydroxypropyl) dihydropteridine triphosphate 7,8-8,9-dihydrolase Folate biosynthesis EC:3.5.4.16, encoded by Gch1.
- 2,5-diaminopyrimidine nucleoside triphosphate <=> 2,5-diamino-6-(5-triphosphoryl-3,4-trihydroxy-2-oxopentyl)- amino-4-oxopyrimidine in the cytosol. 2,5-diaminopyrimidine nucleoside triphosphate mutase EC:3.5.4.16, encoded by Gch1.
- h2o + gtp c10h12n5o14p3 => H+ + formate + 7,8-dihydroneopterin 3'-triphosphate(4-) in the nucleus. GTP cyclohydrolase I, nuclear (EC 3.5.4.16), encoded by Gch1.
- 7,8-dihydroneopterin 3'-triphosphate(4-) => triphosphate(4-) + 6-pyruvoyl-5,6,7,8-tetrahydropterin in the nucleus. 6-pyruvoyltetrahydropterin synthase, nuclear (EC 4.2.3.12), encoded by Pts.
- 2 H+ + 2 nadph(-4) + 6-pyruvoyl-5,6,7,8-tetrahydropterin => 2 nadp(-3) + tetrahydrobiopterin in the nucleus. sepiapterin reductase, nuclear (EC 1.1.1.153), encoded by Spr.
- tetrahydrobiopterin-4a-carbinolamine <=> h2o + 7,8-dihydrobiopterin in the cytosol. RE0830, encoded by Pcbd1 or Pcbd2.
- 4 H+ + h2o + gtp c10h12n5o14p3 => formamidopyrimidine nucleoside triphosphate in the cytosol. GTP 7,8-8,9-dihydrolase (EC 3.5.4.16), encoded by Gch1.